One subsystem of Path2Models BMID000000141398, a genome-scale metabolic model of Prevotella denticola (strain F0289): 1 reaction and 1 gene.
The model assigns no subsystems; reactions are grouped by the KEGG pathway of their KEGG reaction, so a group may be only a fragment of its pathway. Arrows are two-way because the pipeline did not curate directions.

- H(+) + GDP-alpha-D-mannose + Dolichyl phosphate <-> Dolichyl phosphate D-mannose + GDP(2-) in the intracellular. GDPmannose:dolichyl-phosphate O-beta-D-mannosyltransferase (EC 2.4.1.83), encoded by HMPREF9137_1551.

Subsystem: N-Glycan biosynthesis